A KEGG organism pathway
Organism: Cutibacterium acnes 6609 (Prokaryotes > Bacteria > Actinomycetota > Cutibacterium)
The steps and any description are KEGG's general ones. This genome's genes are matched to them by orthology.

Genes
- TIB1ST10_01175: putative endonuclease III [K10773; EC 3.2.2.-, 4.2.99.18]
- TIB1ST10_02885: uracil-DNA glycosylase [K03648; EC 3.2.2.27]
- TIB1ST10_01550: A/G-specific adenine glycosylase [K03575; EC 3.2.2.31]
- TIB1ST10_11455: 3-methyladenine DNA glycosylase [K03652; EC 3.2.2.21]
- TIB1ST10_07460: formamidopyrimidine/5-formyluracil/5-hydroxymethyluracil DNA glycosylase [K10563; EC 3.2.2.23, 4.2.99.18]
- TIB1ST10_08330: formamidopyrimidine-DNA glycosylase [K10563; EC 3.2.2.23, 4.2.99.18]
- TIB1ST10_06340: uracil-DNA glycosylase [K21929; EC 3.2.2.27]
- TIB1ST10_09685: exodeoxyribonuclease III [K01142; EC 3.1.11.2]
- TIB1ST10_11400: endonuclease IV [K01151; EC 3.1.21.2]
- TIB1ST10_04000: DNA polymerase I [K02335; EC 2.7.7.7]
- ligA (TIB1ST10_08355): NAD-dependent DNA ligase LigA [K01972; EC 6.5.1.2]

Name of this pathway: Base excision repair - Cutibacterium acnes 6609
KEGG pathway pcn03410
Class: Genetic Information Processing > Replication and repair
